# Cardiolipin Biosynthesis CL(18:0/18:1(11Z)/18:1(11Z)/16:1(9Z)) (SMP0028111, PW028988)

Organism: Homo sapiens
Category: Metabolite Pathway / Metabolic

## Description
Cardiolipin (CL) is an important component of the inner mitochondrial membrane where it constitutes about 20% of the total lipid composition. It is essential for the optimal function of numerous enzymes that are involved in mitochondrial energy metabolism. (Wikipedia) Cardiolipin biosynthesis occurs mainly in the mitochondria, but there also exists an alternative synthesis route for CDP-diacylglycerol that takes place in the endoplasmic reticulum. This second route may supplement this pathway. All membrane-localized enzymes are coloured dark green in the image. First, dihydroxyacetone phosphate (or glycerone phosphate) from glycolysis is used by the cytosolic enzyme glycerol-3-phosphate dehydrogenase [NAD(+)] to synthesize sn-glycerol 3-phosphate. Second, the mitochondrial outer membrane enzyme glycerol-3-phosphate acyltransferase esterifies an acyl-group to the sn-1 position of sn-glycerol 3-phosphate to form 1-acyl-sn-glycerol 3-phosphate (lysophosphatidic acid or LPA). Third, the enzyme 1-acyl-sn-glycerol-3-phosphate acyltransferase converts LPA into phosphatidic acid (PA or 1,2-diacyl-sn-glycerol 3-phosphate) by esterifying an acyl-group to the sn-2 position of the glycerol backbone. PA is then transferred to the inner mitochondrial membrane to continue cardiolipin synthesis. Fourth, magnesium-dependent phosphatidate cytidylyltransferase catalyzes the conversion of PA into CDP-diacylglycerol. Fifth, CDP-diacylglycerol--glycerol-3-phosphate 3-phosphatidyltransferase synthesizes phosphatidylglycerophosphate (PGP). Sixth, phosphatidylglycerophosphatase and protein-tyrosine phosphatase dephosphorylates PGP to form phosphatidylglycerol (PG). Last, cardiolipin synthase catalyzes the synthesis of cardiolipin by transferring a phosphatidyl group from a second CDP-diacylglycerol to PG. It requires a divalent metal cation cofactor.

## Proteins
Phosphatidate cytidylyltransferase 2 (CDS2, O95674); Cardiolipin synthase (CRLS1, Q9UJA2); CDP-diacylglycerol--glycerol-3-phosphate 3-phosphatidyltransferase, mitochondrial (PGS1, Q32NB8); Glycerol-3-phosphate acyltransferase 1, mitochondrial (GPAM, Q9HCL2); Glycerol-3-phosphate dehydrogenase [NAD(+)], cytoplasmic (GPD1, P21695); Phosphatidylglycerophosphatase and protein-tyrosine phosphatase 1 (PTPMT1, Q8WUK0); 1-acyl-sn-glycerol-3-phosphate acyltransferase epsilon (AGPAT5, Q9NUQ2)

## Metabolites
CDP-DG(18:0/18:1(11Z)); CDP-DG(18:1(11Z)/16:1(9Z)); CL(18:0/18:1(11Z)/18:1(11Z)/16:1(9Z)); Coenzyme A; Cytidine monophosphate; Cytidine triphosphate; Dihydroxyacetone phosphate; Glycerol 3-phosphate; Hydrogen Ion; LPA(18:0/0:0); NAD; NADH; PA(18:0/18:1(11Z)); PG(18:0/18:1(11Z)); PGP(18:0/18:1(11Z)); Phosphate; Pyrophosphate; Stearoyl-CoA; Water; cis-Vaccenoyl-CoA

## Reactions and transport
1. NADH + Dihydroxyacetone phosphate + Hydrogen Ion => NAD + Glycerol 3-phosphate; catalysed by Glycerol-3-phosphate dehydrogenase [NAD(+)], cytoplasmic (GPD1)
2. Stearoyl-CoA + Glycerol 3-phosphate => Coenzyme A + LPA(18:0/0:0); catalysed by Glycerol-3-phosphate acyltransferase 1, mitochondrial (GPAM)
3. LPA(18:0/0:0) + cis-Vaccenoyl-CoA => Coenzyme A + PA(18:0/18:1(11Z)); catalysed by 1-acyl-sn-glycerol-3-phosphate acyltransferase epsilon (AGPAT5)
4. Cytidine triphosphate + PA(18:0/18:1(11Z)) => CDP-DG(18:0/18:1(11Z)) + Pyrophosphate; catalysed by Phosphatidate cytidylyltransferase 2 (CDS2); EC 2.7.7.41
5. CDP-DG(18:0/18:1(11Z)) + Glycerol 3-phosphate => Cytidine monophosphate + PGP(18:0/18:1(11Z)); catalysed by CDP-diacylglycerol--glycerol-3-phosphate 3-phosphatidyltransferase, mitochondrial (PGS1); EC 2.7.8.5
6. Water + PGP(18:0/18:1(11Z)) => PG(18:0/18:1(11Z)) + Phosphate; catalysed by Phosphatidylglycerophosphatase and protein-tyrosine phosphatase 1 (PTPMT1)
7. CDP-DG(18:1(11Z)/16:1(9Z)) + PG(18:0/18:1(11Z)) => Cytidine monophosphate + CL(18:0/18:1(11Z)/18:1(11Z)/16:1(9Z)); catalysed by Cardiolipin synthase (CRLS1)

## Linked pathways
Glycolysis via Dihydroxyacetone phosphate

## References
PMID 16678169, PMID 21173190, PMID 22409430, PMID 18238778, PMID 16460752, PMID 24549054, PMID 7772607, PMID 14702039, PMID 17974005